Murein Biosynthesis in an organism or community that the file does not name
Subsystem of lane122s000545_shovill (franciscozorrilla/soil_auxo), a genome-scale metabolic model of an organism or community that the file does not name. It holds 12 reactions and 6 genes.
The model file names no subsystems; reactions are grouped by the subsystem or pathway that their identifiers have in BiGG, VMH, KEGG or MetaCyc, so a group may be only a fragment of its pathway.

- H2O + Two linked disacharide pentapeptide and tripeptide murein units (uncrosslinked, middle of chain) => D-Alanine + Two linked disacharide tetrapeptide and tripeptide murein units (uncrosslinked, middle of chain) in the periplasm. Murein D,D-carboxypeptidase (murein5p3p) (periplasm) (EC 3.4.16.4), encoded by contig00001_1168 or contig00008_3.
- H2O + Two linked disacharide tetrapeptide and tripeptide murein units (uncrosslinked, middle of chain) => D-Alanine + Two linked disacharide tripeptide murein units (uncrosslinked, middle of chain) in the periplasm. Murein L,D-carboxypeptidase (murein4p3p) (periplasm) (EC 3.4.17.13), no gene assigned.
- 2 Undecaprenyl-diphospho-N-acetylmuramoyl-(N-acetylglucosamine)-L-ala-D-glu-meso-2,6-diaminopimeloyl-D-ala-D-ala [cytosol] => 2 H+ [cytosol] + Two linked disacharide pentapeptide murein units (uncrosslinked, middle of chain) [periplasm] + 2 Undecaprenyl diphosphate [cytosol]. Murein polymerizing transglycosylase, encoded by contig00002_675 or contig00003_133 or contig00003_660.
- Two linked disacharide pentapeptide murein units (uncrosslinked, middle of chain) => D-Alanine + Two disacharide linked murein units, pentapeptide crosslinked tetrapeptide (A2pm->D-ala) (middle of chain) in the periplasm. Murein crosslinking transpeptidase 1A:(A2pm->D-ala) (periplasm), encoded by contig00004_258.
- H2O + Two disacharide linked murein units, pentapeptide crosslinked tetrapeptide (A2pm->D-ala) (middle of chain) => D-Alanine + Two disacharide linked murein units, tetrapeptide corsslinked tetrapeptide (A2pm->D-ala) (middle of chain) in the periplasm. Murein D,D-carboxypeptidase (murein5px4p) (periplasm) (EC 3.4.16.4), encoded by contig00001_1168 or contig00008_3.
- Two linked disacharide pentapeptide murein units (uncrosslinked, middle of chain) => D-Alanyl-D-alanine + Two disacharide linked murein units, pentapeptide corsslinked tripeptide (A2pm->A2pm) (middle of chain) in the periplasm. Murein crosslinking transpeptidase 1B:(A2pm->A2pm) (periplasm), encoded by contig00004_258.
- H2O + Two linked disacharide pentapeptide murein units (uncrosslinked, middle of chain) => D-Alanine + Two linked disacharide pentapeptide and tetrapeptide murein units (uncrosslinked, middle of chain) in the periplasm. Murein D,D-carboxypeptidase (murein5p5p) (periplasm) (EC 3.4.16.4), encoded by contig00001_1168 or contig00008_3.
- H2O + Two linked disacharide pentapeptide and tetrapeptide murein units (uncrosslinked, middle of chain) => D-Alanine + Two linked disacharide tetrapeptide murein units (uncrosslinked, middle of chain) in the periplasm. Murein D,D-carboxypeptidase (murein5p4p) (periplasm) (EC 3.4.16.4), encoded by contig00001_1168 or contig00008_3.
- H2O + Two linked disacharide tetrapeptide murein units (uncrosslinked, middle of chain) => D-Alanine + Two linked disacharide tetrapeptide and tripeptide murein units (uncrosslinked, middle of chain) in the periplasm. Murein L,D-carboxypeptidase (murein4p4p) (periplasm) (EC 3.4.17.13), no gene assigned.
- Two linked disacharide pentapeptide murein units (uncrosslinked, middle of chain) [periplasm] + Undecaprenyl-diphospho-N-acetylmuramoyl-(N-acetylglucosamine)-L-ala-D-glu-meso-2,6-diaminopimeloyl-D-ala-D-ala [cytosol] => H+ [cytosol] + Three linked disacharide pentapeptide murein units (uncrosslinked, middle of chain) [periplasm] + Undecaprenyl diphosphate [cytosol]. Murein polymerizing transglycosylase 2 (three linked units), no gene assigned.
- Three linked disacharide pentapeptide murein units (uncrosslinked, middle of chain) => 2 D-Alanine + Three disacharide linked murein units (pentapeptide crosslinked tetrapeptide (A2pm->D-ala) tetrapeptide corsslinked tetrapeptide (A2pm->D-ala)) (middle of chain) in the periplasm. Murein crosslinking transpeptidase 1A:(A2pm->D-ala) (periplasm), encoded by contig00004_258.
- H2O + Three disacharide linked murein units (pentapeptide crosslinked tetrapeptide (A2pm->D-ala) tetrapeptide corsslinked tetrapeptide (A2pm->D-ala)) (middle of chain) => D-Alanine + Three disacharide linked murein units (tetrapeptide crosslinked tetrapeptide (A2pm->D-ala) & tetrapeptide corsslinked tetrapeptide (A2pm->D-ala)) (middle of chain) in the periplasm. Murein D,D-carboxypeptidase (murein5px4px4p) (periplasm) (EC 3.4.16.4), encoded by contig00001_1168 or contig00008_3.